Model Exported from COBRA Toolbox (emilpaulitz/PCM): fatty acid synthesis
Organism: an organism or community that the file does not name
42 reactions and 23 genes.

- Adenosine 5-triphosphate + [FA0705] CoA 2:0 [Acetyl coenzyme A] + Bicarbonate -> Adenosine 5-diphosphate + Orthophosphate + H+, proton + [FA0705] CoA 3:1;O2 [Malonyl-Coenzyme A] in the chloroplast. A-CoA carboxylase (EC 6.4.1.2), encoded by (AtCg00500 and ATYo_0_2G36520 and ATYo_0_5G23180 and ATYo_0_5G35890) or (AtCg00500 and ATYo_0_2G36520 and ATYo_0_5G24040 and ATYo_0_5G35890).
- NADH + H+, proton + [FA0706] 4:1(2E)-acp [But-2-enoyl-(acyl-carrier-protein)] -> NAD+ + [FA0706] 4:0-acp [Butyryl-(acyl-carrier-protein)] in the chloroplast. enoyl-(acyl carrier protein) reductase (EC 1.3.1.9), encoded by ATYo_0_2G13670.
- H+, proton + Malonyl-acyl-carrier-protein + [FA0706] 4:0-acp [Butyryl-(acyl-carrier-protein)] -> CO2, carbon dioxide + holo-[acyl-carrier-protein] + [FA0706] 6:1;O-acp [3-Oxohexanoyl-(acyl-carrier-protein)] in the chloroplast. ketoacyl-(ACP) synthase I (EC 2.3.1.41), encoded by ATYo_0_5G45410. PMID 21081696.
- [FA0705] CoA 3:1;O2 [Malonyl-Coenzyme A] + holo-[acyl-carrier-protein] <-> CoA + Malonyl-acyl-carrier-protein in the chloroplast. malonyl-CoA:[acyl-carrier-protein] S-malonyltransferase (EC 2.3.1.39, 2.3.1.85, 2.3.1.86, 2.3.1.-), encoded by ATYo_0_2G28970.
- H+, proton + Malonyl-acyl-carrier-protein + [FA0706] 6:0-acp [Hexanoyl-(acyl-carrier-protein)] -> CO2, carbon dioxide + holo-[acyl-carrier-protein] + [FA0706] 8:1;O-acp [3-Oxooctanoyl-(acyl-carrier-protein)] in the chloroplast. ketoacyl-(ACP) synthase I (EC 2.3.1.41), encoded by ATYo_0_5G45410. PMID 21081696.
- H2O, water + [FA0706] 10:0-acp [Decanoyl-(acyl-carrier-protein)] <-> H+, proton + holo-[acyl-carrier-protein] + Decanoic acid in the chloroplast. decanoyl-[acyl-carrier protein] hydrolase (EC 3.1.2.21), encoded by Q39473.
- NADH + H+, proton + [FA0706] 6:1(2E)-acp [trans-Hex-2-enoyl-(acyl-carrier-protein)] -> NAD+ + [FA0706] 6:0-acp [Hexanoyl-(acyl-carrier-protein)] in the chloroplast. enoyl-(acyl carrier protein) reductase (EC 1.3.1.9), encoded by ATYo_0_2G13670.
- NADH + H+, proton + [FA0706] 8:1(2E)-acp [trans-Oct-2-enoyl-(acyl-carrier-protein)] -> NAD+ + [FA0706] 8:0-acp [Octanoyl-(acyl-carrier-protein)] in the chloroplast. enoyl-(acyl carrier protein) reductase (EC 1.3.1.9), encoded by ATYo_0_2G13670.
- H+, proton + Malonyl-acyl-carrier-protein + [FA0706] 8:0-acp [Octanoyl-(acyl-carrier-protein)] -> CO2, carbon dioxide + holo-[acyl-carrier-protein] + [FA0706] 10:1;O-acp [3-Oxodecanoyl-(acyl-carrier-protein)] in the chloroplast. ketoacyl-(ACP) synthase I (EC 2.3.1.41), encoded by ATYo_0_5G45410. PMID 21081696.
- H2O, water + [FA0706] 12:0-acp [Lauroyl-(acyl-carrier-protein)] <-> H+, proton + holo-[acyl-carrier-protein] + Dodecanoic acid in the chloroplast. dodecanoyl-[acyl-carrier-protein] hydrolase (EC 3.1.2.21), encoded by At3g25110 or At4g13050.
- NADH + H+, proton + [FA0706] 10:1(2E)-acp [10:1(2E)-acp [trans-Dec-2-enoyl-(acyl-carrier-protein)]] -> NAD+ + [FA0706] 10:0-acp [Decanoyl-(acyl-carrier-protein)] in the chloroplast. enoyl-(acyl carrier protein) reductase (EC 1.3.1.9), encoded by ATYo_0_2G13670.
- H+, proton + Malonyl-acyl-carrier-protein + [FA0706] 10:0-acp [Decanoyl-(acyl-carrier-protein)] -> CO2, carbon dioxide + holo-[acyl-carrier-protein] + [FA0706] 12:1;O-acp [3-Oxododecanoyl-(acyl-carrier-protein)] in the chloroplast. ketoacyl-(ACP) synthase I (EC 2.3.1.41), encoded by ATYo_0_5G45410. PMID 21081696.
- H2O, water + [FA0706] 8:0-acp [Octanoyl-(acyl-carrier-protein)] <-> holo-[acyl-carrier-protein] + Octanoic acid in the chloroplast. octanoyl-[acyl-carrier protein] hydrolase (EC 3.1.2.21), encoded by Q39473.
- NADPH + H+, proton + [FA0706] 12:1;O-acp [3-Oxododecanoyl-(acyl-carrier-protein)] -> NADP+ + [FA0706] 12:0;O-acp [(R)-3-Hydroxydodecanoyl-(acyl-carrier-protein)] in the chloroplast. 3-oxoacyl-(acyl-carrier-protein) reductase (EC 1.1.1.100), encoded by ATYo_0_1G32840.
- [FA0706] 12:0;O-acp [(R)-3-Hydroxydodecanoyl-(acyl-carrier-protein)] -> H2O, water + [FA0706] 12:1(2E)-acp [trans-Dodec-2-enoyl-(acyl-carrier-protein)] in the chloroplast. 3-hydroxyacyl-(acyl-carrier-protein) dehydratase (EC 4.2.1.59), encoded by ATYo_0_2G21780 or ATYo_0_5G18390. PMID 19101548.
- H2O, water + [FA0706] 16:0-acp [Hexadecanoyl-[acyl-carrier-protein]] -> H+, proton + holo-[acyl-carrier-protein] + [FA0101] FA 16:0 in the chloroplast. acyl-ACP Thioesterase (EC 3.1.2.14), encoded by ATYo_0_1G17480 or ATYo_0_3G34150. PMID 12061798.
- NADH + H+, proton + [FA0706] 12:1(2E)-acp [trans-Dodec-2-enoyl-(acyl-carrier-protein)] -> NAD+ + [FA0706] 12:0-acp [Lauroyl-(acyl-carrier-protein)] in the chloroplast. enoyl-(acyl carrier protein) reductase (EC 1.3.1.9), encoded by ATYo_0_2G13670.
- H+, proton + Malonyl-acyl-carrier-protein + [FA0706] 12:0-acp [Lauroyl-(acyl-carrier-protein)] -> CO2, carbon dioxide + holo-[acyl-carrier-protein] + [FA0706] 14:1;O-acp [3-Oxotetradecanoyl-(acyl-carrier-protein)] in the chloroplast. ketoacyl-(ACP) synthase I (EC 2.3.1.41), encoded by ATYo_0_5G45410. PMID 21081696.
- NADPH + H+, proton + [FA0706] 14:1;O-acp [3-Oxotetradecanoyl-(acyl-carrier-protein)] -> NADP+ + [FA0706] 14:0;O-acp [(3R)-3-Hydroxytetradecanoyl-(acyl-carrier-protein)] in the chloroplast. 3-oxoacyl-(acyl-carrier-protein) reductase (EC 1.1.1.100), encoded by ATYo_0_1G32840.
- [FA0706] 14:0;O-acp [(3R)-3-Hydroxytetradecanoyl-(acyl-carrier-protein)] -> H2O, water + [FA0706] 14:1(2E)-acp [trans-Tetradec-2-enoyl-(acyl-carrier-protein)] in the chloroplast. 3-hydroxyacyl-(acyl-carrier-protein) dehydratase (EC 4.2.1.59), encoded by ATYo_0_2G21780 or ATYo_0_5G18390. PMID 19101548.
- H2O, water + [FA0706] 18:0-acp [Stearoyl-(acyl-carrier-protein)] -> H+, proton + holo-[acyl-carrier-protein] + [FA0101] FA 18:0 in the chloroplast. acyl-ACP Thioesterase (EC 3.1.2.14), encoded by ATYo_0_1G17480 or ATYo_0_3G34150. PMID 12061798.
- NADH + H+, proton + [FA0706] 14:1(2E)-acp [trans-Tetradec-2-enoyl-(acyl-carrier-protein)] -> NAD+ + [FA0706] 14:0-acp [Tetradecanoyl-(acyl-carrier-protein)] in the chloroplast. enoyl-(acyl carrier protein) reductase (EC 1.3.1.9), encoded by ATYo_0_2G13670.
- H+, proton + Malonyl-acyl-carrier-protein + [FA0706] 14:0-acp [Tetradecanoyl-(acyl-carrier-protein)] -> CO2, carbon dioxide + holo-[acyl-carrier-protein] + [FA0706] 16:1;O-acp [3-Oxohexadecanoyl-(acyl-carrier-protein)] in the chloroplast. ketoacyl-(ACP) synthase I (EC 2.3.1.41), encoded by ATYo_0_5G45410. PMID 21081696.
- NADPH + H+, proton + [FA0706] 16:1;O-acp [3-Oxohexadecanoyl-(acyl-carrier-protein)] -> NADP+ + [FA0706] 16:0;O-acp [(3R)-3-Hydroxypalmitoyl-(acyl-carrier-protein)] in the chloroplast. 3-oxoacyl-(acyl-carrier-protein) reductase (EC 1.1.1.100), encoded by ATYo_0_1G32840.
- [FA0706] 16:0;O-acp [(3R)-3-Hydroxypalmitoyl-(acyl-carrier-protein)] -> H2O, water + [FA0706] 16:1(2E)-acp [trans-Hexadec-2-enoyl-(acyl-carrier-protein)] in the chloroplast. 3-hydroxyacyl-(acyl-carrier-protein) dehydratase (EC 4.2.1.59), encoded by ATYo_0_2G21780 or ATYo_0_5G18390. PMID 19101548.
- H2O, water + [FA0706] 18:1(9Z)-acp [Oleoyl-(acyl-carrier-protein)] -> H+, proton + holo-[acyl-carrier-protein] + [FA0101] FA 18:1(9Z) in the chloroplast. acyl-ACP Thioesterase (EC 3.1.2.14), encoded by ATYo_0_1G17480 or ATYo_0_3G34150. PMID 12061798.
- NADH + H+, proton + [FA0706] 16:1(2E)-acp [trans-Hexadec-2-enoyl-(acyl-carrier-protein)] -> NAD+ + [FA0706] 16:0-acp [Hexadecanoyl-[acyl-carrier-protein]] in the chloroplast. enoyl-(acyl carrier protein) reductase (EC 1.3.1.9), encoded by ATYo_0_2G13670.
- H+, proton + Malonyl-acyl-carrier-protein + [FA0706] 16:0-acp [Hexadecanoyl-[acyl-carrier-protein]] -> CO2, carbon dioxide + holo-[acyl-carrier-protein] + [FA0706] 18:1;O-acp [3-Oxostearoyl-(acyl-carrier-protein)] in the chloroplast. ketoacyl-(ACP) synthase II (EC 2.3.1.179), no gene assigned.
- NADPH + H+, proton + [FA0706] 18:1;O-acp [3-Oxostearoyl-(acyl-carrier-protein)] -> NADP+ + [FA0706] 18:0;O-acp [(R)-3-Hydroxyoctadecanoyl-(acyl-carrier-protein)] in the chloroplast. 3-oxoacyl-(acyl-carrier-protein) reductase (EC 1.1.1.100), encoded by ATYo_0_1G32840.
- [FA0706] 18:0;O-acp [(R)-3-Hydroxyoctadecanoyl-(acyl-carrier-protein)] -> H2O, water + [FA0706] 18:1(2E)-acp [trans-Octadec-2-enoyl-(acyl-carrier-protein)] in the chloroplast. 3-hydroxyacyl-(acyl-carrier-protein) dehydratase (EC 4.2.1.59), encoded by ATYo_0_2G21780 or ATYo_0_5G18390. PMID 19101548.
- H2O, water + [FA0706] 14:0-acp [Tetradecanoyl-(acyl-carrier-protein)] -> holo-[acyl-carrier-protein] + Tetradecanoic acid in the chloroplast. tetradecanoyl-[acyl-carrier protein] hydrolase (EC 3.1.2.14), encoded by At3g25110 or At4g13050. Imported from aragem model, gpr from Uniprot
- NADH + H+, proton + [FA0706] 18:1(2E)-acp [trans-Octadec-2-enoyl-(acyl-carrier-protein)] -> NAD+ + [FA0706] 18:0-acp [Stearoyl-(acyl-carrier-protein)] in the chloroplast. enoyl-(acyl carrier protein) reductase (EC 1.3.1.9), encoded by ATYo_0_2G13670.
- O2, oxygen + 2 H+, proton + 2 Reduced ferredoxin + [FA0706] 18:0-acp [Stearoyl-(acyl-carrier-protein)] -> 2 H2O, water + 2 Oxidized ferredoxin + [FA0706] 18:1(9Z)-acp [Oleoyl-(acyl-carrier-protein)] in the chloroplast. stearoyl-(acyl-carrier-protein) 9-desaturase (EC 1.14.19.2), encoded by ATYo_0_1G42540 or ATYo_0_2G42130 or ATYo_0_3G11670 or ATYo_0_3G11690 or ATYo_0_5G23880 or ATYo_0_5G23890. PMID 17072561.
- NADPH + H+, proton + [FA0706] 4:0-acp [Acetoacetyl-(acyl-carrier-protein)] -> NADP+ + [FA0706] 4:0;3OH-acp [(3R)-3-Hydroxybutanoyl-(acyl-carrier-protein)] in the chloroplast. 3-oxoacyl-(acyl-carrier-protein) reductase (EC 1.1.1.100), encoded by ATYo_0_1G32840.
- [FA0706] 4:0;3OH-acp [(3R)-3-Hydroxybutanoyl-(acyl-carrier-protein)] -> H2O, water + [FA0706] 4:1(2E)-acp [But-2-enoyl-(acyl-carrier-protein)] in the chloroplast. 3-hydroxyacyl-(acyl-carrier-protein) dehydratase (EC 4.2.1.59), encoded by ATYo_0_2G21780 or ATYo_0_5G18390. PMID 19101548.
- NADPH + H+, proton + [FA0706] 6:1;O-acp [3-Oxohexanoyl-(acyl-carrier-protein)] -> NADP+ + [FA0706] 6:0;O-acp [(R)-3-Hydroxyhexanoyl-(acyl-carrier-protein)] in the chloroplast. 3-oxoacyl-(acyl-carrier-protein) reductase (EC 1.1.1.100), encoded by ATYo_0_1G32840.
- [FA0706] 6:0;O-acp [(R)-3-Hydroxyhexanoyl-(acyl-carrier-protein)] -> H2O, water + [FA0706] 6:1(2E)-acp [trans-Hex-2-enoyl-(acyl-carrier-protein)] in the chloroplast. 3-hydroxyacyl-(acyl-carrier-protein) dehydratase (EC 4.2.1.59), encoded by ATYo_0_2G21780 or ATYo_0_5G18390. PMID 19101548.
- NADPH + H+, proton + [FA0706] 8:1;O-acp [3-Oxooctanoyl-(acyl-carrier-protein)] -> NADP+ + [FA0706] 8:1;O-acp [(3R)-3-Hydroxyoctanoyl-(acyl-carrier-protein)] in the chloroplast. 3-oxoacyl-(acyl-carrier-protein) reductase (EC 1.1.1.100), encoded by ATYo_0_1G32840.
- [FA0706] 8:1;O-acp [(3R)-3-Hydroxyoctanoyl-(acyl-carrier-protein)] -> H2O, water + [FA0706] 8:1(2E)-acp [trans-Oct-2-enoyl-(acyl-carrier-protein)] in the chloroplast. 3-hydroxyacyl-(acyl-carrier-protein) dehydratase (EC 4.2.1.59), encoded by ATYo_0_2G21780 or ATYo_0_5G18390. PMID 19101548.
- NADPH + H+, proton + [FA0706] 10:1;O-acp [3-Oxodecanoyl-(acyl-carrier-protein)] -> NADP+ + [FA0706] 10:0;O-acp [(R)-3-Hydroxydecanoyl-(acyl-carrier-protein)] in the chloroplast. 3-oxoacyl-(acyl-carrier-protein) reductase (EC 1.1.1.100), encoded by ATYo_0_1G32840.
- [FA0706] 10:0;O-acp [(R)-3-Hydroxydecanoyl-(acyl-carrier-protein)] -> H2O, water + [FA0706] 10:1(2E)-acp [10:1(2E)-acp [trans-Dec-2-enoyl-(acyl-carrier-protein)]] in the chloroplast. 3-hydroxyacyl-(acyl-carrier-protein) dehydratase (EC 4.2.1.59), encoded by ATYo_0_2G21780 or ATYo_0_5G18390. PMID 19101548.
- [FA0705] CoA 2:0 [Acetyl coenzyme A] + H+, proton + Malonyl-acyl-carrier-protein -> CoA + CO2, carbon dioxide + [FA0706] 4:0-acp [Acetoacetyl-(acyl-carrier-protein)] in the chloroplast. ketoacyl-(ACP) synthase III (EC 2.3.1.180), encoded by ATYo_0_1G55670. PMID 20547590.